Latilactobacillus_curvatus_ELA214388_testmultiplegenomes (TheMEMOLab/SalmonMicrobialGenomeAtlas_SMGA): Porphyrin and chlorophyll metabolism
Organism: Latilactobacillus curvatus
15 reactions and 3 genes.
The model file names no subsystems; reactions are grouped by the subsystem or pathway that their identifiers have in BiGG, VMH, KEGG or MetaCyc, so a group may be only a fragment of its pathway.

1. 5 aminolevulinate hydro lyase adding 5 aminolevulinate and cyclizing porphobilinogen forming, EC 4.2.1.24
   2 5-Amino-4-oxopentanoate → 2 H2O + H+ + Porphobilinogen  (cytosol)
   Genes: unknown gene

2. porphobilinogen 4 2 carboxyethyl 3 carboxymethylpyrrol 2 ylmethyltransferase hydrolysing, EC 2.5.1.61, 4.3.1.8
   H2O + 4 Porphobilinogen → 4 Ammonium + Hydroxymethylbilane  (cytosol)
   Genes: unknown gene

3. Hydroxymethylbilane hydro lyasecyclizing, EC 4.2.1.75
   Hydroxymethylbilane → H2O + Uroporphyrinogen III  (cytosol)
   Genes: unknown gene

4. S adenosyl L methionine uroporphyrin III C methyltransferase, EC 2.1.1.107
   2 S-Adenosyl-L-methionine + Uroporphyrinogen III → H+ + 2 S-Adenosyl-L-homocysteine + Dihydrosirohydrochlorin  (cytosol)
   Genes: unknown gene

5. S Adenosyl L methionine uroporphyrin III C methyltransferase, EC 1.3.1.76
   NAD+ + Dihydrosirohydrochlorin → 2 H+ + NADH + Sirohydrochlorin  (cytosol)
   Genes: unknown gene

6. S Adenosyl L methionine uroporphyrin III C methyltransferase, EC 4.99.1.4
   Fe2+ + Sirohydrochlorin → 2 H+ + Siroheme  (cytosol)
   Genes: unknown gene

7. protoheme ferro lyase protoporphyrin forming, EC 4.99.1.1
   Fe2+ + Protoporphyrin ⇌ 2 H+ + Protoheme  (cytosol)
   Genes: Latilactobacillus_curvatus_ELA214388__testmultiplegenomes.RAST.CDS.1206 or Latilactobacillus_curvatus_ELA214388__testmultiplegenomes.RAST.CDS.1205

8. ATP cobIalamin Co beta adenosyltransferase, EC 2.5.1.17
   ATP + Cob(I)alamin → Inorganic triphosphate + Adenosylcobalamin  (cytosol)
   Genes: Latilactobacillus_curvatus_ELA214388__testmultiplegenomes.RAST.CDS.557

9. Nicotinate nucleotide dimethylbenzimidazole phospho D ribosyltransferase, EC 2.4.2.21
   Nicotinate D-ribonucleotide + 5,6-Dimethylbenzimidazole → H+ + Nicotinate + N1-(5-Phospho-alpha-D-ribosyl)-5,6-dimethylbenzimidazole  (cytosol)
   Genes: unknown gene

10. R04594, EC 3.1.3.73
   H2O + N1-(5-Phospho-alpha-D-ribosyl)-5,6-dimethylbenzimidazole → Phosphate + N1-(alpha-D-ribosyl)-5,6-dimethylbenzimidazole  (cytosol)
   Genes: unknown gene

11. R05223, EC 2.7.8.26
   N1-(alpha-D-ribosyl)-5,6-dimethylbenzimidazole + Adenosine-GDP-cobinamide → H+ + GMP + Adenosylcobalamin  (cytosol)
   Genes: unknown gene

12. ATP cobIyrinic acid a c diamide Cobeta adenosyltransferase, EC 2.5.1.17
   ATP + H+ + Cob(I)yrinate a,c diamide → Inorganic triphosphate + Adenosyl cobyrinate diamide  (cytosol)
   Genes: Latilactobacillus_curvatus_ELA214388__testmultiplegenomes.RAST.CDS.557

13. ATP cobinamide Cobeta adenosyltransferase, EC 2.5.1.17
   ATP + H+ + Cobinamide → Inorganic triphosphate + Adenosyl cobinamide  (cytosol)
   Genes: Latilactobacillus_curvatus_ELA214388__testmultiplegenomes.RAST.CDS.557

14. R05221, EC 2.7.1.156
   ATP + Adenosyl cobinamide → ADP + H+ + Adenosyl cobinamide phosphate  (cytosol)
   Genes: unknown gene

15. R05222, EC 2.7.7.62
   GTP + Adenosyl cobinamide phosphate → H+ + Diphosphate + Adenosine-GDP-cobinamide  (cytosol)
   Genes: unknown gene